Gut microbiome atlas model msp_0282: Galactose metabolism
Organism: Ruminococcus sp. CAG:330 (metagenomic species pangenome msp_0282)
19 reactions.
The model file names no subsystems; reactions are grouped by the subsystem or pathway that their identifiers have in BiGG, VMH, KEGG or MetaCyc, so a group may be only a fragment of its pathway.

reaction | equation | compartment | EC | gene rule | PMID
UDPglucose 4-epimerase | UDP-glucose <=> UDP-galactose | cytosol | 5.1.3.2 | - | -
UDP-D-galactopyranose furanomutase | UDP-galactose <=> UDP-D-galacto-1,4-furanose | cytosol | 5.4.99.9 | - | -
UDPglucose:alpha-D-galactose-1-phosphate uridylyltransferase | UDP-glucose + D-Galactose 1-phosphate <=> UDP-galactose + Glucose-1-phosphate | cytosol | 2.7.7.12 | - | -
Galactosylglycerol galactohydrolase | H2O + Galactosylglycerol => Glycerol + Galactose | cytosol | 3.2.1.22 | - | -
ATP:D-galactose 1-phosphotransferase | ATP + Galactose => ADP + D-Galactose 1-phosphate | cytosol | 2.7.1.6 | - | -
1-alpha-D-Galactosyl-myo-inositol galactohydrolase | H2O + Galactinol => Galactose + L-Inositol | cytosol | 3.2.1.22 | - | -
Epimelibiose galactohydrolase | H2O + Epimelibiose => Galactose + D-Mannose | cytosol | 3.2.1.22 | - | -
Melibiitol galactohydrolase | H2O + Melibiitol => Galactose + Sorbitol | cytosol | 3.2.1.22 | - | -
ATP:D-tagatose-6-phosphate 1-phosphotransferase | ATP + D-Tagatose 6-phosphate => ADP + D-Tagatose 1,6-biphosphate | cytosol | 2.7.1.11, 2.7.1.144, 2.7.1.145, 2.7.1.56 | - | -
ITP:D-Tagatose 6-phosphate 1-phosphotransferase | ITP + D-Tagatose 6-phosphate <=> IDP + D-Tagatose 1,6-biphosphate | cytosol | 2.7.1.11 | - | -
CTP:D-Tagatose 6-phosphate 1-phosphotransferase | CTP + D-Tagatose 6-phosphate => CDP + D-Tagatose 1,6-biphosphate | cytosol | 2.7.1.11 | - | -
UTP:D-Tagatose 6-phosphate 1-phosphotransferase | UTP + D-Tagatose 6-phosphate => UDP + D-Tagatose 1,6-biphosphate | cytosol | 2.7.1.11 | - | -
a-galactosidase (stachyose) | H2O + Stachyose => Galactose + Melitose | cytosol | 3.2.1.22 | - | -
Raffinose galactohydrolase | H2O + Melitose => Sucrose + Galactose | cytosol | 3.2.1.22 | - | -
alpha-D-Glucoside glucohydrolase | H2O + Sucrose => D-Glucose + D-Fructose | cytosol | 3.2.1.20, 3.2.1.26, 3.2.1.48 | - | -
Raffinose fructohydrolase | H2O + Melitose => D-Fructose + Melibiose | cytosol | 3.2.1.26 | - | -
alpha-D-Glucoside glucohydrolase | H2O + Melibiose => D-Glucose + Galactose | cytosol | 3.2.1.20, 3.2.1.22 | - | -
Stachyose fructohydrolase | H2O + Stachyose => D-Fructose + Manninotriose | cytosol | 3.2.1.26 | - | -
rxn03838 | H2O + Manninotriose => Galactose + Melibiose | cytosol | 3.2.1.22 | - | -